Biosynthesis of secondary metabolites - Escherichia coli O7:K1 IAI39 (ExPEC) (part 3 of 3)
KEGG pathway ect01110
Organism: Escherichia coli O7:K1 IAI39 (ExPEC) (Prokaryotes > Bacteria > Enterobacteria > Escherichia)
Projected from a reference pathway through KEGG orthologs, so not all of it need apply to this organism.

## Further reactions
ADP <=> ATP. ATP + NDP <=> ADP + Nucleoside triphosphate (R00331, EC 2.7.4.6). Catalysed by nucleoside-diphosphate kinase: ndk (ECIAI39_2719).
L-Glutamate 5-semialdehyde <=> L-Glutamyl 5-phosphate. L-Glutamate 5-semialdehyde + Orthophosphate + NADP+ <=> L-Glutamyl 5-phosphate + NADPH + H+ (R03313, EC 1.2.1.41). Catalysed by glutamate-5-semialdehyde dehydrogenase: proA (ECIAI39_0408).
N-Acetyl-L-glutamate 5-semialdehyde <=> N-Acetyl-L-glutamate 5-phosphate. N-Acetyl-L-glutamate 5-semialdehyde + Orthophosphate + NADP+ <=> N-Acetyl-L-glutamate 5-phosphate + NADPH + H+ (R03443, EC 1.2.1.38). Catalysed by N-acetyl-gamma-glutamyl-phosphate reductase: argC (ECIAI39_3031).
L-Ornithine <=> Putrescine. L-Ornithine <=> Putrescine + CO2 (R00670, EC 4.1.1.17). Catalysed by ornithine decarboxylase: speF (ECIAI39_0651), speC (ECIAI39_3389).
S-Adenosylmethioninamine + Putrescine <=> Spermidine. S-Adenosylmethioninamine + Putrescine <=> 5'-Methylthioadenosine + Spermidine (R01920, EC 2.5.1.16). Catalysed by spermidine synthase: speE (ECIAI39_0121).
sn-Glycerol 3-phosphate <=> Glycerone phosphate. sn-Glycerol 3-phosphate + NAD+ <=> Glycerone phosphate + NADH + H+ (R00842, EC 1.1.1.94). Catalysed by glycerol-3-phosphate dehydrogenase (NAD(P)+): gpsA (ECIAI39_4129).
sn-Glycerol 3-phosphate <=> Glycerone phosphate. sn-Glycerol 3-phosphate + NADP+ <=> Glycerone phosphate + NADPH + H+ (R00844, EC 1.1.1.94). Catalysed by glycerol-3-phosphate dehydrogenase (NAD(P)+): gpsA.
sn-Glycerol 3-phosphate <=> Glycerone phosphate. sn-Glycerol 3-phosphate + FAD <=> Glycerone phosphate + FADH2 (R00848, EC 1.1.5.3). Catalysed by glycerol-3-phosphate dehydrogenase: glpA (ECIAI39_2384), glpD (ECIAI39_3906); glycerol-3-phosphate dehydrogenase subunit B: glpB (ECIAI39_2385); glycerol-3-phosphate dehydrogenase subunit C: glpC (ECIAI39_2386).
sn-Glycerol 3-phosphate <=> 1-Acyl-sn-glycerol 3-phosphate. sn-Glycerol 3-phosphate + Acyl-CoA <=> 1-Acyl-sn-glycerol 3-phosphate + CoA (R00851, EC 2.3.1.15). Catalysed by glycerol-3-phosphate O-acyltransferase: plsB (ECIAI39_4462).
sn-Glycerol 3-phosphate <=> 1-Acyl-sn-glycerol 3-phosphate. Acyl phosphate + sn-Glycerol 3-phosphate <=> 1-Acyl-sn-glycerol 3-phosphate + Orthophosphate (R12241, EC 2.3.1.275). Catalysed by acyl phosphate:glycerol-3-phosphate acyltransferase: plsY (ECIAI39_3555).
D-Ribulose 5-phosphate <=> D-Xylulose 5-phosphate (R01529, EC 5.1.3.1). Catalysed by ribulose-phosphate 3-epimerase: rpe (ECIAI39_3864).
2-Polyprenyl-6-methoxyphenol <=> 2-Polyprenyl-6-methoxy-1,4-benzoquinone. 2-Polyprenyl-6-methoxyphenol + Oxygen <=> 2-Polyprenyl-6-methoxy-1,4-benzoquinone + H2O (R08773, EC 1.14.13.-). Catalysed by 2-octaprenyl-6-methoxyphenol hydroxylase: ubiH.
2-Polyprenyl-6-methoxy-1,4-benzoquinone <=> 2-Polyprenyl-3-methyl-6-methoxy-1,4-benzoquinone. 2-Polyprenyl-6-methoxy-1,4-benzoquinone + S-Adenosyl-L-methionine <=> 2-Polyprenyl-3-methyl-6-methoxy-1,4-benzoquinone + S-Adenosyl-L-homocysteine (R08774). Catalysed by demethylmenaquinone methyltransferase / 2-methoxy-6-polyprenyl-1,4-benzoquinol methylase: ubiE.
2-Polyprenyl-3-methyl-6-methoxy-1,4-benzoquinone <=> 2-Polyprenyl-3-methyl-5-hydroxy-6-methoxy-1,4-benzoquinone. 2-Polyprenyl-3-methyl-6-methoxy-1,4-benzoquinone + Reduced acceptor + Oxygen <=> 2-Polyprenyl-3-methyl-5-hydroxy-6-methoxy-1,4-benzoquinone + Acceptor + H2O (R08775, EC 1.14.13.-). Catalysed by 3-demethoxyubiquinol 3-hydroxylase: ubiF.
D-Fructose 6-phosphate <=> D-Fructose 1,6-bisphosphate. ATP + D-Fructose 6-phosphate <=> ADP + D-Fructose 1,6-bisphosphate (R00756, EC 2.7.1.11). Catalysed by 6-phosphofructokinase 1: pfkA (ECIAI39_3080); 6-phosphofructokinase 2: pfkB (ECIAI39_1331).
D-Fructose 1,6-bisphosphate <=> Glycerone phosphate + D-Glyceraldehyde 3-phosphate (R01068, EC 4.1.2.13). Catalysed by fructose-bisphosphate aldolase, class II: fbaA (ECIAI39_3339), ECIAI39_4180, ECIAI39_4181; fructose-bisphosphate aldolase, class I: fbaB (ECIAI39_0920).
D-Glyceraldehyde 3-phosphate <=> Glycerone phosphate (R01015, EC 5.3.1.1). Catalysed by triosephosphate isomerase (TIM): tpiA (ECIAI39_3077).
D-Glyceraldehyde 3-phosphate <=> 3-Phospho-D-glyceroyl phosphate. D-Glyceraldehyde 3-phosphate + Orthophosphate + NAD+ <=> 3-Phospho-D-glyceroyl phosphate + NADH + H+ (R01061, EC 1.2.1.12). Catalysed by glyceraldehyde 3-phosphate dehydrogenase (phosphorylating): gapA (ECIAI39_1274).
D-Glyceraldehyde 3-phosphate + D-Fructose 6-phosphate <=> D-Erythrose 4-phosphate + D-Xylulose 5-phosphate. D-Fructose 6-phosphate + D-Glyceraldehyde 3-phosphate <=> D-Erythrose 4-phosphate + D-Xylulose 5-phosphate (R01067, EC 2.2.1.1). Catalysed by transketolase: tktB (ECIAI39_2602), tktA (ECIAI39_3354).
D-Glyceraldehyde 3-phosphate + Sedoheptulose 7-phosphate <=> D-Xylulose 5-phosphate + D-Ribose 5-phosphate. Sedoheptulose 7-phosphate + D-Glyceraldehyde 3-phosphate <=> D-Ribose 5-phosphate + D-Xylulose 5-phosphate (R01641, EC 2.2.1.1). Catalysed by transketolase: tktB, tktA.
D-Ribose 5-phosphate <=> 5-Phospho-alpha-D-ribose 1-diphosphate. ATP + D-Ribose 5-phosphate <=> AMP + 5-Phospho-alpha-D-ribose 1-diphosphate (R01049, EC 2.7.6.1). Catalysed by ribose-phosphate pyrophosphokinase: prsA (ECIAI39_1543).
D-Ribose 5-phosphate <=> D-Ribulose 5-phosphate (R01056, EC 5.3.1.6). Catalysed by ribose 5-phosphate isomerase A: rpiA (ECIAI39_3329); ribose 5-phosphate isomerase B: rpiB (ECIAI39_4514).
D-Glyceraldehyde 3-phosphate + Sedoheptulose 7-phosphate <=> D-Erythrose 4-phosphate + D-Fructose 6-phosphate. Sedoheptulose 7-phosphate + D-Glyceraldehyde 3-phosphate <=> D-Erythrose 4-phosphate + D-Fructose 6-phosphate (R08575, EC 2.2.1.2). Catalysed by transaldolase: talB (ECIAI39_0008), talA (ECIAI39_2601).
D-Fructose 6-phosphate <=> D-Fructose 1,6-bisphosphate. D-Fructose 1,6-bisphosphate + H2O <=> D-Fructose 6-phosphate + Orthophosphate (R00762, EC 3.1.3.11). Catalysed by fructose-1,6-bisphosphatase II: glpX (ECIAI39_3071), yggF (ECIAI39_3349); fructose-1,6-bisphosphatase I: fbp (ECIAI39_4704).
2-Oxoadipate <=> Glutaryl-CoA. 2-Oxoadipate + CoA + NAD+ <=> Glutaryl-CoA + CO2 + NADH + H+ (R01933, EC 1.2.1.-). Catalysed by dihydrolipoyl dehydrogenase: lpd; 2-oxoglutarate dehydrogenase E2 component (dihydrolipoamide succinyltransferase): sucB.
Indole <=> L-Tryptophan. L-Serine + Indole <=> L-Tryptophan + H2O (R00674, EC 4.2.1.20). Catalysed by tryptophan synthase alpha chain: trpA; tryptophan synthase beta chain: trpB.
S-Adenosyl-L-methionine <=> S-Adenosylmethioninamine. S-Adenosyl-L-methionine + H+ <=> S-Adenosylmethioninamine + CO2 (R00178, EC 4.1.1.50). Catalysed by S-adenosylmethionine decarboxylase: speD (ECIAI39_0120).
Shikimate <=> 3-Dehydroshikimate. Shikimate + NAD+ <=> 3-Dehydroshikimate + NADH + H+ (R06847, EC 1.1.1.282). Catalysed by quinate/shikimate dehydrogenase: ydiB.
L-Arginine <=> L-Citrulline. L-Arginine + H2O <=> L-Citrulline + Ammonia (R00552, EC 3.5.3.6). Catalysed by arginine deiminase: ECIAI39_4725.
L-Arginine <=> Agmatine. L-Arginine <=> Agmatine + CO2 (R00566, EC 4.1.1.19). Catalysed by arginine decarboxylase: adiA (ECIAI39_4541); arginine decarboxylase: speA (ECIAI39_3358).
Agmatine <=> Putrescine. Agmatine + H2O <=> Putrescine + Urea (R01157, EC 3.5.3.11). Catalysed by agmatinase: speB (ECIAI39_3356).
Prephenate <=> 3-(4-Hydroxyphenyl)pyruvate. Prephenate + NAD+ <=> 3-(4-Hydroxyphenyl)pyruvate + CO2 + NADH + H+ (R01728, EC 1.3.1.12). Catalysed by chorismate mutase / prephenate dehydrogenase: tyrA.
Isocitrate <=> Oxalosuccinate. Isocitrate + NADP+ <=> Oxalosuccinate + NADPH + H+ (R01899, EC 1.1.1.42). Catalysed by isocitrate dehydrogenase: icd (ECIAI39_1995).
Oxalosuccinate <=> 2-Oxoglutarate. Oxalosuccinate <=> 2-Oxoglutarate + CO2 (R00268, EC 1.1.1.42). Catalysed by isocitrate dehydrogenase: icd.
(S)-Malate <=> Oxaloacetate. (S)-Malate + Quinone <=> Oxaloacetate + Hydroquinone (R00361, EC 1.1.5.4). Catalysed by malate dehydrogenase (quinone): mqo (ECIAI39_2347).
(S)-Malate <=> Fumarate. (S)-Malate <=> Fumarate + H2O (R01082, EC 4.2.1.2). Catalysed by fumarate hydratase D: ydhZ (ECIAI39_1383); fumarate hydratase, class I: ECIAI39_0697, fumA (ECIAI39_1446), fumB (ECIAI39_4546); fumarate hydratase, class II: fumC (ECIAI39_1447); fumarate hydratase E: yggD (ECIAI39_3348).
D-Glucose 1-phosphate <=> alpha-D-Glucose 6-phosphate (R00959, EC 5.4.2.2). Catalysed by phosphoglucomutase: pgm (ECIAI39_0646).
alpha-D-Glucose 6-phosphate <=> beta-D-Glucose 6-phosphate (R02739, EC 5.1.3.15, 5.3.1.9). Catalysed by glucose-6-phosphate 1-epimerase: yeaD (ECIAI39_1273); glucose-6-phosphate isomerase: pgi (ECIAI39_4447).
beta-D-Glucose 6-phosphate <=> D-Glucono-1,5-lactone 6-phosphate. beta-D-Glucose 6-phosphate + NADP+ <=> D-Glucono-1,5-lactone 6-phosphate + NADPH + H+ (R02736, EC 1.1.1.363, 1.1.1.49). Catalysed by glucose-6-phosphate 1-dehydrogenase: zwf (ECIAI39_1198).
D-Glucono-1,5-lactone 6-phosphate <=> 6-Phospho-D-gluconate. D-Glucono-1,5-lactone 6-phosphate + H2O <=> 6-Phospho-D-gluconate (R02035, EC 3.1.1.31). Catalysed by 6-phosphogluconolactonase: pgl (ECIAI39_0735).
6-Phospho-D-gluconate <=> D-Ribulose 5-phosphate. 6-Phospho-D-gluconate + NADP+ <=> D-Ribulose 5-phosphate + CO2 + NADPH + H+ (R01528, EC 1.1.1.44). Catalysed by 6-phosphogluconate dehydrogenase: gnd (ECIAI39_0989).
6-Phospho-D-gluconate <=> D-Ribulose 5-phosphate. 6-Phospho-D-gluconate + NAD+ <=> D-Ribulose 5-phosphate + CO2 + NADH + H+ (R10221, EC 1.1.1.343). Catalysed by 6-phosphogluconate dehydrogenase: gnd.
beta-D-Glucose 6-phosphate <=> D-Glucono-1,5-lactone 6-phosphate. beta-D-Glucose 6-phosphate + NAD+ <=> D-Glucono-1,5-lactone 6-phosphate + NADH + H+ (R10907, EC 1.1.1.363). Catalysed by glucose-6-phosphate 1-dehydrogenase: zwf.
alpha-D-Glucose 6-phosphate <=> beta-D-Fructose 6-phosphate (R02740, EC 5.3.1.9). Catalysed by glucose-6-phosphate isomerase: pgi.
alpha-D-Glucose 6-phosphate <=> D-Fructose 6-phosphate (R13199, EC 5.3.1.9). Catalysed by glucose-6-phosphate isomerase: pgi.
D-Glucose 1-phosphate <=> D-Glucose 6-phosphate (R08639, EC 5.4.2.2). Catalysed by phosphoglucomutase: pgm.
D-Glucose 6-phosphate <=> D-Glucose. ATP + D-Glucose <=> ADP + D-Glucose 6-phosphate (R00299, EC 2.7.1.2). Catalysed by glucokinase: glk (ECIAI39_2533).
D-Gluconic acid <=> 6-Phospho-D-gluconate. ATP + D-Gluconic acid <=> ADP + 6-Phospho-D-gluconate (R01737, EC 2.7.1.12). Catalysed by gluconokinase: gntK (ECIAI39_3919), idnK (ECIAI39_4741).
D-Glucose <=> D-Glucono-1,5-lactone. D-Glucose + Ubiquinone <=> D-Glucono-1,5-lactone + Ubiquinol (R06620, EC 1.1.5.2). Catalysed by quinoprotein glucose dehydrogenase: gcd (ECIAI39_0124).
D-Glucose 6-phosphate <=> D-Fructose 6-phosphate (R00771, EC 5.3.1.9). Catalysed by glucose-6-phosphate isomerase: pgi.
1D-myo-Inositol 3-phosphate <=> myo-Inositol. 1D-myo-Inositol 3-phosphate + H2O <=> myo-Inositol + Orthophosphate (R01187, EC 3.1.3.25). Catalysed by myo-inositol-1(or 4)-monophosphatase: suhB (ECIAI39_2734).
Starch <=> D-Glucose 1-phosphate. Starch + Orthophosphate <=> Amylose + D-Glucose 1-phosphate (R02111, EC 2.4.1.1). Catalysed by glycogen phosphorylase: malP (ECIAI39_3898), glgP (ECIAI39_3909); 4-alpha-glucanotransferase: malQ (ECIAI39_3897).
Starch <=> Maltose + Dextrin. Starch <=> Dextrin + Maltose (R02112, EC 3.2.1.1). Catalysed by alpha-amylase: amyA (ECIAI39_1128), malS (ECIAI39_4083).
Maltodextrin <=> Maltose. Maltodextrin + H2O <=> Maltose (R11262, EC 3.2.1.1). Catalysed by alpha-amylase: amyA, malS.
alpha,alpha-Trehalose <=> D-Glucose. alpha,alpha-Trehalose + H2O <=> 2 D-Glucose (R00010, EC 3.2.1.28). Catalysed by alpha,alpha-trehalase: treA (ECIAI39_1533), treF (ECIAI39_4022).
L-Homoserine <=> O-Succinyl-L-homoserine. Succinyl-CoA + L-Homoserine <=> CoA + O-Succinyl-L-homoserine (R01777, EC 2.3.1.46). Catalysed by homoserine O-succinyltransferase/O-acetyltransferase: metA (ECIAI39_4399).
O-Succinyl-L-homoserine <=> Succinate + L-Cystathionine. O-Succinyl-L-homoserine + L-Cysteine <=> L-Cystathionine + Succinate (R03260, EC 2.5.1.48). Catalysed by cystathionine gamma-synthase: metB (ECIAI39_3055).
Succinate <=> Succinyl-CoA. ATP + Succinate + CoA <=> ADP + Orthophosphate + Succinyl-CoA (R00405, EC 6.2.1.5). Catalysed by succinyl-CoA synthetase alpha subunit: sucD (ECIAI39_0686); succinyl-CoA synthetase beta subunit: sucC (ECIAI39_0685).
Succinate <=> Fumarate. Quinone + Succinate <=> Hydroquinone + Fumarate (R02164, EC 1.3.5.1). Catalysed by succinate dehydrogenase flavoprotein subunit: sdhA (ECIAI39_0681); succinate dehydrogenase iron-sulfur subunit: sdhB (ECIAI39_0682); succinate dehydrogenase cytochrome b subunit: sdhC (ECIAI39_0679); succinate dehydrogenase membrane anchor subunit: sdhD (ECIAI39_0680); succinate dehydrogenase flavoprotein subunit: frdA (ECIAI39_4621); succinate dehydrogenase iron-sulfur subunit: frdB (ECIAI39_4620); succinate dehydrogenase subunit C: frdC (ECIAI39_4619); succinate dehydrogenase subunit D: frdD (ECIAI39_4618).
L-Threonine <=> Glycine. L-Threonine <=> Glycine + Acetaldehyde (R00751, EC 4.1.2.48). Catalysed by threonine aldolase: ltaE (ECIAI39_0851).
L-Threonine <=> 2-Oxobutanoate. L-Threonine <=> 2-Oxobutanoate + Ammonia (R00996, EC 4.3.1.19). Catalysed by threonine dehydratase: ilvA, tdcB.
Fe-coproporphyrin III <=> Coproporphyrin III. Fe-coproporphyrin III + 2 H+ <=> Coproporphyrin III + Fe2+ (R11329, EC 4.99.1.9). Catalysed by protoporphyrin/coproporphyrin ferrochelatase: hemH.
Aminofructose 6-phosphate <=> Iminoerythrose 4-phosphate. Aminofructose 6-phosphate + D-Ribose 5-phosphate <=> Iminoerythrose 4-phosphate + Sedoheptulose 7-phosphate (R06590, EC 2.2.1.1). Catalysed by transketolase: tktB, tktA.
AMP <=> ADP. ATP + AMP <=> 2 ADP (R00127, EC 2.7.4.3). Catalysed by adenylate kinase: adk (ECIAI39_0197).
IMP <=> 1-(5'-Phosphoribosyl)-5-formamido-4-imidazolecarboxamide. IMP + H2O <=> 1-(5'-Phosphoribosyl)-5-formamido-4-imidazolecarboxamide (R01127, EC 3.5.4.10). Catalysed by phosphoribosylaminoimidazolecarboxamide formyltransferase / IMP cyclohydrolase: purH (ECIAI39_4396).
IMP <=> Xanthosine 5'-phosphate. IMP + NAD+ + H2O <=> Xanthosine 5'-phosphate + NADH + H+ (R01130, EC 1.1.1.205). Catalysed by IMP dehydrogenase: guaB (ECIAI39_2706).
Xanthosine 5'-phosphate <=> Xanthine. Xanthosine 5'-phosphate + Diphosphate <=> Xanthine + 5-Phospho-alpha-D-ribose 1-diphosphate (R02142, EC 2.4.2.22, 2.4.2.8). Catalysed by hypoxanthine phosphoribosyltransferase: hpt (ECIAI39_0125); xanthine phosphoribosyltransferase: gpt (ECIAI39_0413).
Xanthosine 5'-phosphate <=> Xanthosine. Xanthosine 5'-phosphate + H2O <=> Xanthosine + Orthophosphate (R02719, EC 3.1.3.5). Catalysed by 5'-nucleotidase: nagD (ECIAI39_0632); 5'/3'-nucleotidase: surE (ECIAI39_2933).
Xanthosine <=> Xanthine. Xanthosine + Orthophosphate <=> Xanthine + alpha-D-Ribose 1-phosphate (R02297, EC 2.4.2.1). Catalysed by purine-nucleoside phosphorylase: xapA (ECIAI39_2550); purine-nucleoside phosphorylase: deoD (ECIAI39_4916); purine/pyrimidine-nucleoside phosphorylase: yaiE (ECIAI39_0290).
L-Asparagine <=> L-Aspartate. ATP + L-Aspartate + Ammonia <=> AMP + Diphosphate + L-Asparagine (R00483, EC 6.3.1.1). Catalysed by aspartate--ammonia ligase: asnA (ECIAI39_4348).
L-Asparagine <=> L-Aspartate. L-Asparagine + H2O <=> L-Aspartate + Ammonia (R00485, EC 3.5.1.1). Catalysed by L-asparaginase: ansA (ECIAI39_1288), ansB (ECIAI39_3381); L-asparaginase / beta-aspartyl-peptidase: iaaA (ECIAI39_0805).
Sulfate <=> Adenylyl sulfate. ATP + Sulfate <=> Diphosphate + Adenylyl sulfate (R00529, EC 2.7.7.4). Catalysed by sulfate adenylyltransferase subunit 1: cysN (ECIAI39_2940); sulfate adenylyltransferase subunit 2: cysD (ECIAI39_2941).
L-Asparagine <=> L-Aspartate. ATP + L-Aspartate + L-Glutamine + H2O <=> AMP + Diphosphate + L-Asparagine + L-Glutamate (R00578, EC 6.3.5.4). Catalysed by asparagine synthase (glutamine-hydrolysing): asnB (ECIAI39_0631).
N-Acetylornithine <=> L-Ornithine. N-Acetylornithine + H2O <=> Acetate + L-Ornithine (R00669, EC 3.5.1.16). Catalysed by acetylornithine deacetylase: argE (ECIAI39_3032).
Ethanol <=> Acetaldehyde. Ethanol + NADP+ <=> Acetaldehyde + NADPH + H+ (R00746, EC 1.1.1.2). Catalysed by alcohol/geraniol dehydrogenase (NADP+): yjgB (ECIAI39_4742).
Ethanol <=> Acetaldehyde. Ethanol + NAD+ <=> Acetaldehyde + NADH + H+ (R00754, EC 1.1.1.1). Catalysed by S-(hydroxymethyl)glutathione dehydrogenase / alcohol dehydrogenase: frmA (ECIAI39_0322); alcohol dehydrogenase: eutG (ECIAI39_2590); acetaldehyde dehydrogenase / alcohol dehydrogenase: adhE (ECIAI39_1575); alcohol dehydrogenase, propanol-preferring: adhP (ECIAI39_1742); alcohol dehydrogenase: yiaY (ECIAI39_4107).
5-Phosphoribosylamine <=> 5-Phospho-alpha-D-ribose 1-diphosphate. 5-Phosphoribosylamine + Diphosphate + L-Glutamate <=> L-Glutamine + 5-Phospho-alpha-D-ribose 1-diphosphate + H2O (R01072, EC 2.4.2.14). Catalysed by amidophosphoribosyltransferase: purF (ECIAI39_2461).
L-Leucine <=> 4-Methyl-2-oxopentanoate. L-Leucine + 2-Oxoglutarate <=> 4-Methyl-2-oxopentanoate + L-Glutamate (R01090, EC 2.6.1.42). Catalysed by branched-chain amino acid aminotransferase: ilvE.
Phenyllactate <=> Phenylpyruvate. Phenyllactate + NAD+ <=> Phenylpyruvate + NADH + H+ (R01370, EC 1.1.1.237). Catalysed by hydroxycarboxylate dehydrogenase B: ybiC (ECIAI39_0778).
Phenyllactate <=> Phenylpyruvate. Phenyllactate + NADP+ <=> Phenylpyruvate + NADPH + H+ (R01371, EC 1.1.1.237). Catalysed by hydroxycarboxylate dehydrogenase B: ybiC.
alpha-D-Glucose <=> beta-D-Glucose (R01602, EC 5.1.3.3). Catalysed by aldose 1-epimerase: galM (ECIAI39_0724), yihR (ECIAI39_3121).
beta-D-Glucose <=> beta-D-Glucose 6-phosphate. ATP + beta-D-Glucose <=> ADP + beta-D-Glucose 6-phosphate (R01600, EC 2.7.1.2). Catalysed by glucokinase: glk.
Apo-[acyl-carrier protein] <=> Acyl-carrier protein. CoA + Apo-[acyl-carrier protein] <=> Adenosine 3',5'-bisphosphate + Acyl-carrier protein (R01625, EC 2.7.8.7). Catalysed by holo-[acyl-carrier protein] synthase: acpS (ECIAI39_2768); enterobactin synthetase component D / holo-[acyl-carrier protein] synthase: entD.
alpha-D-Glucose <=> alpha-D-Glucose 6-phosphate. ATP + alpha-D-Glucose <=> ADP + alpha-D-Glucose 6-phosphate (R01786, EC 2.7.1.2). Catalysed by glucokinase: glk.
(S)-3-Hydroxybutanoyl-CoA <=> Acetoacetyl-CoA. (S)-3-Hydroxybutanoyl-CoA + NAD+ <=> Acetoacetyl-CoA + NADH + H+ (R01975, EC 1.1.1.35). Catalysed by 3-hydroxyacyl-CoA dehydrogenase / enoyl-CoA hydratase / 3-hydroxybutyryl-CoA epimerase: yfcX (ECIAI39_2493); 3-hydroxyacyl-CoA dehydrogenase / enoyl-CoA hydratase / 3-hydroxybutyryl-CoA epimerase / enoyl-CoA isomerase: fadB (ECIAI39_3149).
N-Acetylornithine <=> N-Acetyl-L-glutamate 5-semialdehyde. N-Acetylornithine + 2-Oxoglutarate <=> N-Acetyl-L-glutamate 5-semialdehyde + L-Glutamate (R02283, EC 2.6.1.11). Catalysed by acetylornithine/N-succinyldiaminopimelate aminotransferase: argD (ECIAI39_3843).
Bilirubin beta-diglucuronide <=> D-Urobilinogen. Bilirubin beta-diglucuronide + 2 H2O + 3 Reduced acceptor <=> D-Urobilinogen + 2 D-Glucuronate + 3 Acceptor (R04979, EC 3.2.1.31). Catalysed by beta-glucuronidase: uidA (ECIAI39_1441).
Prunasin <=> Mandelonitrile. Prunasin + H2O <=> Mandelonitrile + D-Glucose (R02558, EC 3.2.1.21). Catalysed by beta-glucosidase: bglX.
Prunasin <=> Amygdalin. Prunasin + D-Glucose <=> Amygdalin + H2O (R02985, EC 3.2.1.21). Catalysed by beta-glucosidase: bglX.
(S)-3-Hydroxybutanoyl-CoA <=> Crotonoyl-CoA. (S)-3-Hydroxybutanoyl-CoA <=> Crotonoyl-CoA + H2O (R03026, EC 4.2.1.150, 4.2.1.17). Catalysed by short-chain-enoyl-CoA hydratase: ECIAI39_4672; 3-hydroxyacyl-CoA dehydrogenase / enoyl-CoA hydratase / 3-hydroxybutyryl-CoA epimerase: yfcX; 3-hydroxyacyl-CoA dehydrogenase / enoyl-CoA hydratase / 3-hydroxybutyryl-CoA epimerase / enoyl-CoA isomerase: fadB.
(R)-3-(4-Hydroxyphenyl)lactate <=> 3-(4-Hydroxyphenyl)pyruvate. (R)-3-(4-Hydroxyphenyl)lactate + NAD+ <=> 3-(4-Hydroxyphenyl)pyruvate + NADH + H+ (R03337, EC 1.1.1.237). Catalysed by hydroxycarboxylate dehydrogenase B: ybiC.
(R)-3-(4-Hydroxyphenyl)lactate <=> 3-(4-Hydroxyphenyl)pyruvate. (R)-3-(4-Hydroxyphenyl)lactate + NADP+ <=> 3-(4-Hydroxyphenyl)pyruvate + NADPH + H+ (R03339, EC 1.1.1.237). Catalysed by hydroxycarboxylate dehydrogenase B: ybiC.
5-Phosphoribosylamine <=> 5'-Phosphoribosylglycinamide. ATP + 5-Phosphoribosylamine + Glycine <=> ADP + Orthophosphate + 5'-Phosphoribosylglycinamide (R04144, EC 6.3.4.13). Catalysed by phosphoribosylamine---glycine ligase: purD (ECIAI39_4395).
5'-Phosphoribosylglycinamide <=> 5'-Phosphoribosyl-N-formylglycinamide. 10-Formyltetrahydrofolate + 5'-Phosphoribosylglycinamide <=> Tetrahydrofolate + 5'-Phosphoribosyl-N-formylglycinamide (R04325, EC 2.1.2.2). Catalysed by phosphoribosylglycinamide formyltransferase 1: purN (ECIAI39_2641).
5'-Phosphoribosyl-N-formylglycinamide <=> 2-(Formamido)-N1-(5'-phosphoribosyl)acetamidine. ATP + 5'-Phosphoribosyl-N-formylglycinamide + L-Glutamine + H2O <=> ADP + Orthophosphate + 2-(Formamido)-N1-(5'-phosphoribosyl)acetamidine + L-Glutamate (R04463, EC 6.3.5.3). Catalysed by phosphoribosylformylglycinamidine synthase: purL (ECIAI39_2761).
2-(Formamido)-N1-(5'-phosphoribosyl)acetamidine <=> Aminoimidazole ribotide. ATP + 2-(Formamido)-N1-(5'-phosphoribosyl)acetamidine <=> ADP + Orthophosphate + Aminoimidazole ribotide (R04208, EC 6.3.3.1). Catalysed by phosphoribosylformylglycinamidine cyclo-ligase: purM (ECIAI39_2640).
Aminoimidazole ribotide <=> 5-Carboxyamino-1-(5-phospho-D-ribosyl)imidazole. ATP + Aminoimidazole ribotide + HCO3- <=> ADP + Orthophosphate + 5-Carboxyamino-1-(5-phospho-D-ribosyl)imidazole (R07404, EC 6.3.4.18). Catalysed by 5-(carboxyamino)imidazole ribonucleotide synthase: purK (ECIAI39_0485).
5-Carboxyamino-1-(5-phospho-D-ribosyl)imidazole <=> 1-(5-Phospho-D-ribosyl)-5-amino-4-imidazolecarboxylate (R07405, EC 5.4.99.18). Catalysed by 5-(carboxyamino)imidazole ribonucleotide mutase: purE (ECIAI39_0486).
1-(5-Phospho-D-ribosyl)-5-amino-4-imidazolecarboxylate <=> 1-(5'-Phosphoribosyl)-5-amino-4-(N-succinocarboxamide)-imidazole. ATP + 1-(5-Phospho-D-ribosyl)-5-amino-4-imidazolecarboxylate + L-Aspartate <=> ADP + Orthophosphate + 1-(5'-Phosphoribosyl)-5-amino-4-(N-succinocarboxamide)-imidazole (R04591, EC 6.3.2.6). Catalysed by phosphoribosylaminoimidazole-succinocarboxamide synthase: purC (ECIAI39_2615).
1-(5'-Phosphoribosyl)-5-amino-4-(N-succinocarboxamide)-imidazole <=> 1-(5'-Phosphoribosyl)-5-amino-4-imidazolecarboxamide. 1-(5'-Phosphoribosyl)-5-amino-4-(N-succinocarboxamide)-imidazole <=> Fumarate + 1-(5'-Phosphoribosyl)-5-amino-4-imidazolecarboxamide (R04559, EC 4.3.2.2). Catalysed by adenylosuccinate lyase: purB (ECIAI39_2006).
1-(5'-Phosphoribosyl)-5-amino-4-imidazolecarboxamide <=> 1-(5'-Phosphoribosyl)-5-formamido-4-imidazolecarboxamide. 10-Formyltetrahydrofolate + 1-(5'-Phosphoribosyl)-5-amino-4-imidazolecarboxamide <=> Tetrahydrofolate + 1-(5'-Phosphoribosyl)-5-formamido-4-imidazolecarboxamide (R04560, EC 2.1.2.3). Catalysed by phosphoribosylaminoimidazolecarboxamide formyltransferase / IMP cyclohydrolase: purH.
5'-Phosphoribosylglycinamide <=> 5'-Phosphoribosyl-N-formylglycinamide. Formate + ATP + 5'-Phosphoribosylglycinamide <=> ADP + Orthophosphate + 5'-Phosphoribosyl-N-formylglycinamide (R06974, EC 6.3.1.21). Catalysed by phosphoribosylglycinamide formyltransferase 2: purT (ECIAI39_1201).
(2S,3S)-3-Hydroxy-2-methylbutanoyl-CoA <=> 2-Methylacetoacetyl-CoA. (2S,3S)-3-Hydroxy-2-methylbutanoyl-CoA + NAD+ <=> 2-Methylacetoacetyl-CoA + NADH + H+ (R04203, EC 1.1.1.35). Catalysed by 3-hydroxyacyl-CoA dehydrogenase / enoyl-CoA hydratase / 3-hydroxybutyryl-CoA epimerase: yfcX; 3-hydroxyacyl-CoA dehydrogenase / enoyl-CoA hydratase / 3-hydroxybutyryl-CoA epimerase / enoyl-CoA isomerase: fadB.
(2S,3S)-3-Hydroxy-2-methylbutanoyl-CoA <=> 2-Methylbut-2-enoyl-CoA. (2S,3S)-3-Hydroxy-2-methylbutanoyl-CoA <=> 2-Methylbut-2-enoyl-CoA + H2O (R04204, EC 4.2.1.17). Catalysed by 3-hydroxyacyl-CoA dehydrogenase / enoyl-CoA hydratase / 3-hydroxybutyryl-CoA epimerase: yfcX; 3-hydroxyacyl-CoA dehydrogenase / enoyl-CoA hydratase / 3-hydroxybutyryl-CoA epimerase / enoyl-CoA isomerase: fadB.
2-Octaprenyl-6-methoxy-1,4-benzoquinone <=> 2-Octaprenyl-3-methyl-6-methoxy-1,4-benzoquinone. 2-Octaprenyl-6-methoxy-1,4-benzoquinone + S-Adenosyl-L-methionine <=> 2-Octaprenyl-3-methyl-6-methoxy-1,4-benzoquinone + S-Adenosyl-L-homocysteine (R04990). Catalysed by demethylmenaquinone methyltransferase / 2-methoxy-6-polyprenyl-1,4-benzoquinol methylase: ubiE.
2-Octaprenyl-3-methyl-5-hydroxy-6-methoxy-1,4-benzoquinone <=> Ubiquinone-8. 2-Octaprenyl-3-methyl-5-hydroxy-6-methoxy-1,4-benzoquinone + S-Adenosyl-L-methionine <=> Ubiquinone-8 + S-Adenosyl-L-homocysteine (R05614, EC 2.1.1.64). Catalysed by 2-polyprenyl-6-hydroxyphenyl methylase / 3-demethylubiquinone-9 3-methyltransferase: ubiG.
UDP-glucose <=> D-Glucose 1-phosphate. UTP + D-Glucose 1-phosphate <=> Diphosphate + UDP-glucose (R00289, EC 2.7.7.9). Catalysed by UTP--glucose-1-phosphate uridylyltransferase: galF (ECIAI39_0973), galU (ECIAI39_1571).
D-Fructose <=> D-Fructose 6-phosphate. ATP + D-Fructose <=> ADP + D-Fructose 6-phosphate (R00760, EC 2.7.1.4). Catalysed by fructokinase: mak (ECIAI39_0287), ECIAI39_2963, ECIAI39_4179.
Sucrose <=> D-Fructose. Sucrose + H2O <=> D-Fructose + D-Glucose (R00801, EC 3.2.1.20, 3.2.1.26). Catalysed by alpha-glucosidase: malZ (ECIAI39_0279); beta-fructofuranosidase: ECIAI39_2966.
UDP-glucose <=> alpha,alpha'-Trehalose 6-phosphate. UDP-glucose + alpha-D-Glucose 6-phosphate <=> UDP + alpha,alpha'-Trehalose 6-phosphate (R02737, EC 2.4.1.15). Catalysed by trehalose 6-phosphate synthase: otsA (ECIAI39_1156).
alpha,alpha'-Trehalose 6-phosphate <=> alpha,alpha-Trehalose. alpha,alpha'-Trehalose 6-phosphate + H2O <=> alpha,alpha-Trehalose + Orthophosphate (R02778, EC 3.1.3.12). Catalysed by trehalose 6-phosphate phosphatase: otsB (ECIAI39_1155).
Enzyme N6-(dihydrolipoyl)lysine + NAD+ <=> Enzyme N6-(lipoyl)lysine + NADH + H+ (R07618, EC 1.8.1.4). Catalysed by dihydrolipoyl dehydrogenase: lpd.
Sinigrin-6-phosphate + H2O <=> Allyl isothiocyanate + Sulfate + D-Glucose 6-phosphate (R13792, EC 3.2.1.86). Catalysed by 6-phospho-beta-glucosidase: ECIAI39_1829, ascB (ECIAI39_2902), bglA (ECIAI39_3317).

## Other genes on the map
glpE (ECIAI39_3905): thiosulfate:cyanide sulfurtransferase (rhodanese) [K02439; EC 2.8.1.1]
plsX (ECIAI39_2071): fatty acid/phospholipid synthesis protein [K03621; EC 2.3.1.274]
yhbT (ECIAI39_3654): putative lipid carrier protein [K24843]

## Modules complete in this genome
Valine/isoleucine biosynthesis, pyruvate => valine / 2-oxobutanoate => isoleucine (M00019)
Cysteine biosynthesis, serine => cysteine (M00021)
Shikimate pathway, phosphoenolpyruvate + erythrose-4P => chorismate (M00022)
Tryptophan biosynthesis, chorismate => tryptophan (M00023)
Phenylalanine biosynthesis, chorismate => phenylpyruvate => phenylalanine (M00024)
Riboflavin biosynthesis, plants and bacteria, GTP => riboflavin/FMN/FAD (M00125)
C10-C20 isoprenoid biosynthesis, bacteria (M00364)
Histidine biosynthesis, PRPP => histidine (M00026)
Glyoxylate cycle (M00012)
Menaquinone biosynthesis, chorismate (+ polyprenyl-PP) => menaquinol (M00116)
Ubiquinone biosynthesis, prokaryotes, chorismate (+ polyprenyl-PP) => ubiquinol (M00117)
Pantothenate biosynthesis, valine/L-aspartate => pantothenate (M00119)
Threonine biosynthesis, aspartate => homoserine => threonine (M00018)
Heme biosynthesis, plants and bacteria, glutamate => heme (M00121)
C5 isoprenoid biosynthesis, non-mevalonate pathway (M00096)
Leucine biosynthesis, 2-oxoisovalerate => 2-oxoisocaproate (M00432)
Siroheme biosynthesis, glutamyl-tRNA => siroheme (M00846)
dTDP-L-Rha biosynthesis, Glc-1P => dTDP-L-Rha (M00793)
Aerobactin biosynthesis, lysine => aerobactin (M00918)
Ubiquinone biosynthesis, O2-independent, prokaryotes, chorismate (+ polyprenyl-PP) => ubiquinol (M00989)
